Transport, Inner Membrane in an organism or community that the file does not name
Subsystem of bin51.mdl (vicru93/Community-scale-metabolic-modelling-in-AD), a genome-scale metabolic model of an organism or community that the file does not name. It holds 16 reactions and 63 genes.
The model file names no subsystems; reactions are grouped by the subsystem or pathway that their identifiers have in BiGG, VMH, KEGG or MetaCyc, so a group may be only a fragment of its pathway.

1. Na+/glutamate symport
   L-Glutamate [extracellular space] + Na+ [extracellular space] <-> L-Glutamate [cytosol] + Na+ [cytosol]
   Genes: bin51.fa_assembly.RAST.CDS.1688 and bin51.fa_assembly.RAST.CDS.1626 and bin51.fa_assembly.RAST.CDS.1688_mRNA and bin51.fa_assembly.RAST.CDS.1626_mRNA

2. nonpolar-amino-acid-transporting ATPase, EC 3.6.3.22
   H2O [cytosol] + ATP [cytosol] + L-Leucine [extracellular space] -> ADP [cytosol] + Phosphate [cytosol] + H+ [cytosol] + L-Leucine [cytosol]
   Genes: bin51.fa_assembly.RAST.CDS.875_mRNA and bin51.fa_assembly.RAST.CDS.876_mRNA and bin51.fa_assembly.RAST.CDS.878 and bin51.fa_assembly.RAST.CDS.384_mRNA and bin51.fa_assembly.RAST.CDS.824_mRNA and bin51.fa_assembly.RAST.CDS.2222_mRNA and bin51.fa_assembly.RAST.CDS.876 and bin51.fa_assembly.RAST.CDS.2224 and bin51.fa_assembly.RAST.CDS.874 and bin51.fa_assembly.RAST.CDS.877 and bin51.fa_assembly.RAST.CDS.2224_mRNA and bin51.fa_assembly.RAST.CDS.822 and bin51.fa_assembly.RAST.CDS.2223_mRNA and bin51.fa_assembly.RAST.CDS.821_mRNA and bin51.fa_assembly.RAST.CDS.383 and bin51.fa_assembly.RAST.CDS.2222 and bin51.fa_assembly.RAST.CDS.2225 and bin51.fa_assembly.RAST.CDS.821 and bin51.fa_assembly.RAST.CDS.382 and bin51.fa_assembly.RAST.CDS.381_mRNA and bin51.fa_assembly.RAST.CDS.877_mRNA and bin51.fa_assembly.RAST.CDS.823_mRNA and bin51.fa_assembly.RAST.CDS.2223 and bin51.fa_assembly.RAST.CDS.382_mRNA and bin51.fa_assembly.RAST.CDS.878_mRNA and bin51.fa_assembly.RAST.CDS.822_mRNA and bin51.fa_assembly.RAST.CDS.823 and bin51.fa_assembly.RAST.CDS.874_mRNA and bin51.fa_assembly.RAST.CDS.2225_mRNA and bin51.fa_assembly.RAST.CDS.824 and bin51.fa_assembly.RAST.CDS.383_mRNA and bin51.fa_assembly.RAST.CDS.381 and bin51.fa_assembly.RAST.CDS.875 and bin51.fa_assembly.RAST.CDS.384

3. sucrose transport via PEP:Pyr PTS
   Phosphoenolpyruvate [cytosol] + Sucrose [extracellular space] <-> Pyruvate [cytosol] + 6-Phosphosucrose [cytosol]
   Genes: bin51.fa_assembly.RAST.CDS.777 and bin51.fa_assembly.RAST.CDS.777_mRNA

4. Galactitol transport via PEP:Pyr PTS
   Phosphoenolpyruvate [cytosol] + Dulcose [extracellular space] <-> Pyruvate [cytosol] + Galactitol 1-phosphate [cytosol]
   Genes: bin51.fa_assembly.RAST.CDS.777 and bin51.fa_assembly.RAST.CDS.777_mRNA

5. arbutin transport via PEP:Pyr PTS
   Phosphoenolpyruvate [cytosol] + Ursin [extracellular space] <-> Pyruvate [cytosol] + Arbutin-6P [cytosol]
   Genes: bin51.fa_assembly.RAST.CDS.777 and bin51.fa_assembly.RAST.CDS.777_mRNA

6. trehalose transport via PEP:Pyr PTS
   Phosphoenolpyruvate [cytosol] + TRHL [extracellular space] <-> Pyruvate [cytosol] + Trehalose 6-phosphate [cytosol]
   Genes: bin51.fa_assembly.RAST.CDS.777 and bin51.fa_assembly.RAST.CDS.777_mRNA

7. putrescine transport via ABC system, EC 3.6.3.31
   H2O [cytosol] + ATP [cytosol] + Putrescine [extracellular space] -> ADP [cytosol] + Phosphate [cytosol] + H+ [cytosol] + Putrescine [cytosol]
   Genes: bin51.fa_assembly.RAST.CDS.1201_mRNA and bin51.fa_assembly.RAST.CDS.1745_mRNA and bin51.fa_assembly.RAST.CDS.755_mRNA and bin51.fa_assembly.RAST.CDS.1745 and bin51.fa_assembly.RAST.CDS.755 and bin51.fa_assembly.RAST.CDS.1201

8. acetoacetate transport via proton symport
   H+ [extracellular space] + Acetoacetate [extracellular space] <-> H+ [cytosol] + Acetoacetate [cytosol]
   Genes: bin51.fa_assembly.RAST.CDS.905 and bin51.fa_assembly.RAST.CDS.905_mRNA

9. Glycine betaine transport via ABC system, EC 3.A.1.12.-
   H2O [cytosol] + ATP [cytosol] + BET [extracellular space] -> ADP [cytosol] + Phosphate [cytosol] + H+ [cytosol] + BET [cytosol]
   Genes: bin51.fa_assembly.RAST.CDS.1477 and bin51.fa_assembly.RAST.CDS.1476 and bin51.fa_assembly.RAST.CDS.1478

10. formate transport in via proton symport
   Formate [extracellular space] + H+ [extracellular space] <-> Formate [cytosol] + H+ [cytosol]
   Genes: bin51.fa_assembly.RAST.CDS.213 and bin51.fa_assembly.RAST.CDS.213_mRNA

11. nonpolar-amino-acid-transporting ATPase, EC 3.6.3.22
   H2O [cytosol] + ATP [cytosol] + L-Valine [extracellular space] -> ADP [cytosol] + Phosphate [cytosol] + H+ [cytosol] + L-Valine [cytosol]
   Genes: bin51.fa_assembly.RAST.CDS.875_mRNA and bin51.fa_assembly.RAST.CDS.876_mRNA and bin51.fa_assembly.RAST.CDS.878 and bin51.fa_assembly.RAST.CDS.384_mRNA and bin51.fa_assembly.RAST.CDS.824_mRNA and bin51.fa_assembly.RAST.CDS.2222_mRNA and bin51.fa_assembly.RAST.CDS.876 and bin51.fa_assembly.RAST.CDS.2224 and bin51.fa_assembly.RAST.CDS.874 and bin51.fa_assembly.RAST.CDS.877 and bin51.fa_assembly.RAST.CDS.2224_mRNA and bin51.fa_assembly.RAST.CDS.822 and bin51.fa_assembly.RAST.CDS.2223_mRNA and bin51.fa_assembly.RAST.CDS.821_mRNA and bin51.fa_assembly.RAST.CDS.383 and bin51.fa_assembly.RAST.CDS.2222 and bin51.fa_assembly.RAST.CDS.2225 and bin51.fa_assembly.RAST.CDS.821 and bin51.fa_assembly.RAST.CDS.382 and bin51.fa_assembly.RAST.CDS.381_mRNA and bin51.fa_assembly.RAST.CDS.877_mRNA and bin51.fa_assembly.RAST.CDS.823_mRNA and bin51.fa_assembly.RAST.CDS.2223 and bin51.fa_assembly.RAST.CDS.382_mRNA and bin51.fa_assembly.RAST.CDS.878_mRNA and bin51.fa_assembly.RAST.CDS.822_mRNA and bin51.fa_assembly.RAST.CDS.823 and bin51.fa_assembly.RAST.CDS.874_mRNA and bin51.fa_assembly.RAST.CDS.2225_mRNA and bin51.fa_assembly.RAST.CDS.824 and bin51.fa_assembly.RAST.CDS.383_mRNA and bin51.fa_assembly.RAST.CDS.381 and bin51.fa_assembly.RAST.CDS.875 and bin51.fa_assembly.RAST.CDS.384

12. thiamine transport via ABC system, EC 7.6.2.p
   H2O [cytosol] + ATP [cytosol] + Thiamin [extracellular space] -> ADP [cytosol] + Phosphate [cytosol] + H+ [cytosol] + Thiamin [cytosol]
   Genes: bin51.fa_assembly.RAST.CDS.1031 and bin51.fa_assembly.RAST.CDS.1031_mRNA

13. D-alanyl-D-alanine (DalaDala) transport via ABC system (periplasm), EC 3.6.3.23
   H2O [cytosol] + ATP [cytosol] + Ala-Ala [extracellular space] -> ADP [cytosol] + Phosphate [cytosol] + H+ [cytosol] + Ala-Ala [cytosol]
   Genes: bin51.fa_assembly.RAST.CDS.1677 and bin51.fa_assembly.RAST.CDS.1107 and bin51.fa_assembly.RAST.CDS.1108 and bin51.fa_assembly.RAST.CDS.1676

14. arginine/ornithine antiporter (periplasm)
   L-Arginine [extracellular space] + Ornithine [cytosol] <-> L-Arginine [cytosol] + Ornithine [extracellular space]
   Genes: bin51.fa_assembly.RAST.CDS.2081 and bin51.fa_assembly.RAST.CDS.2081_mRNA

15. Pantothenate sodium symporter (periplasm)
   PAN [extracellular space] + Na+ [extracellular space] <-> PAN [cytosol] + Na+ [cytosol]
   Genes: bin51.fa_assembly.RAST.CDS.2246_mRNA and bin51.fa_assembly.RAST.CDS.2246

16. manganese transport in via proton symport, EC 2.A.55.-.-
   Mn2+ [extracellular space] + H+ [extracellular space] -> Mn2+ [cytosol] + H+ [cytosol]

Genes: bin51.fa_assembly.RAST.CDS.1688, bin51.fa_assembly.RAST.CDS.1626, bin51.fa_assembly.RAST.CDS.1688_mRNA, bin51.fa_assembly.RAST.CDS.1626_mRNA, bin51.fa_assembly.RAST.CDS.875_mRNA, bin51.fa_assembly.RAST.CDS.876_mRNA, bin51.fa_assembly.RAST.CDS.878, bin51.fa_assembly.RAST.CDS.384_mRNA, bin51.fa_assembly.RAST.CDS.824_mRNA, bin51.fa_assembly.RAST.CDS.2222_mRNA, bin51.fa_assembly.RAST.CDS.876, bin51.fa_assembly.RAST.CDS.2224, bin51.fa_assembly.RAST.CDS.874, bin51.fa_assembly.RAST.CDS.877, bin51.fa_assembly.RAST.CDS.2224_mRNA, bin51.fa_assembly.RAST.CDS.822, bin51.fa_assembly.RAST.CDS.2223_mRNA, bin51.fa_assembly.RAST.CDS.821_mRNA, bin51.fa_assembly.RAST.CDS.383, bin51.fa_assembly.RAST.CDS.2222, bin51.fa_assembly.RAST.CDS.2225, bin51.fa_assembly.RAST.CDS.821, bin51.fa_assembly.RAST.CDS.382, bin51.fa_assembly.RAST.CDS.381_mRNA, bin51.fa_assembly.RAST.CDS.877_mRNA, bin51.fa_assembly.RAST.CDS.823_mRNA, bin51.fa_assembly.RAST.CDS.2223, bin51.fa_assembly.RAST.CDS.382_mRNA, bin51.fa_assembly.RAST.CDS.878_mRNA, bin51.fa_assembly.RAST.CDS.822_mRNA, bin51.fa_assembly.RAST.CDS.823, bin51.fa_assembly.RAST.CDS.874_mRNA, bin51.fa_assembly.RAST.CDS.2225_mRNA, bin51.fa_assembly.RAST.CDS.824, bin51.fa_assembly.RAST.CDS.383_mRNA, bin51.fa_assembly.RAST.CDS.381, bin51.fa_assembly.RAST.CDS.875, bin51.fa_assembly.RAST.CDS.384, bin51.fa_assembly.RAST.CDS.777, bin51.fa_assembly.RAST.CDS.777_mRNA, bin51.fa_assembly.RAST.CDS.1201_mRNA, bin51.fa_assembly.RAST.CDS.1745_mRNA, bin51.fa_assembly.RAST.CDS.755_mRNA, bin51.fa_assembly.RAST.CDS.1745, bin51.fa_assembly.RAST.CDS.755, bin51.fa_assembly.RAST.CDS.1201, bin51.fa_assembly.RAST.CDS.905, bin51.fa_assembly.RAST.CDS.905_mRNA, bin51.fa_assembly.RAST.CDS.1477, bin51.fa_assembly.RAST.CDS.1476, bin51.fa_assembly.RAST.CDS.1478, bin51.fa_assembly.RAST.CDS.213, bin51.fa_assembly.RAST.CDS.213_mRNA, bin51.fa_assembly.RAST.CDS.1031, bin51.fa_assembly.RAST.CDS.1031_mRNA, bin51.fa_assembly.RAST.CDS.1677, bin51.fa_assembly.RAST.CDS.1107, bin51.fa_assembly.RAST.CDS.1108, bin51.fa_assembly.RAST.CDS.1676, bin51.fa_assembly.RAST.CDS.2081, bin51.fa_assembly.RAST.CDS.2081_mRNA, bin51.fa_assembly.RAST.CDS.2246_mRNA, bin51.fa_assembly.RAST.CDS.2246